Organism: Desulfovibrio piger ATCC 29098
Category: Metabolite Pathway / Metabolic
Propagated by homology from SMP0001767

Description
Phospholipids are membrane components in E. coli. The major phospholipids of E. coli are phosphatidylethanolamine, phosphatidylglycerol, and cardiolipin. All phospholipids contain sn-glycerol-3-phosphate esterified with fatty acids at the sn-1 and sn-2 positions. The reaction starts from a glycerone phosphate (dihydroxyacetone phosphate) produced in glycolysis. The glycerone phosphate is transformed into an sn-glycerol 3-phosphate (glycerol 3 phosphate) by NADPH-driven glycerol-3-phosphate dehydrogenase. sn-Glycerol 3-phosphate is transformed to a 1-acyl-sn-glycerol 3-phosphate (lysophosphatidic acid). This can be achieved by an sn-glycerol-3-phosphate acyltransferase that interacts either with a long-chain acyl-CoA or with an acyl-[acp]. The 1-acyl-sn-glycerol 3-phosphate is transformed into a 1,2-diacyl-sn-glycerol 3-phosphate (phosphatidic acid) through a 1-acylglycerol-3-phosphate O-acyltransferase. This compound is then converted into a CPD-diacylglycerol through a CTP phosphatidate cytididyltransferase. CPD-diacylglycerol can be transformed either into an L-1-phosphatidylserine or an L-1-phosphatidylglycerol-phosphate through a phosphatidylserine synthase or a phosphatidylglycerophosphate synthase, respectively. The L-1-phosphatidylserine transforms into L-1-phosphatidylethanolamine through a phosphatidylserine decarboxylase. On the other hand, L-1-phosphatidylglycerol-phosphate gets transformed into an L-1-phosphatidyl-glycerol through a phosphatidylglycerophosphatase. These 2 products combine to produce a cardiolipin and an ethanolamine. The L-1 phosphatidyl-glycerol can also interact with cardiolipin synthase resulting in a glycerol and a cardiolipin.

Pathway: Phospholipid Biosynthesis CL(10:0/16:1(9Z)/10:0/16:1(9Z)) (SMP0560325)